Styrene degradation in Oscillibacter sp. 57 20 (metagenomic species pangenome msp_0903)
Subsystem of Gut microbiome atlas model msp_0903, a genome-scale metabolic model of Oscillibacter sp. 57 20 (metagenomic species pangenome msp_0903). It holds 3 reactions.
The model file names no subsystems; reactions are grouped by the subsystem or pathway that their identifiers have in BiGG, VMH, KEGG or MetaCyc, so a group may be only a fragment of its pathway.

1. rxn03798, EC 2.8.3.1
   Acetate + Lactoyl-CoA ⇌ Acetyl-CoA + L-Lactate  (cytosol)

2. AMID5 (rxn03839), EC 3.5.1.4
   H2O + Acrylamide → NH3 + Acrylate  (cytosol)

3. phenylacetonitrile aminohydrolase (rxn07645), EC 3.5.5.1
   NH3 + PACT → 2 H2O + H+ + Benzyl cyanide  (cytosol)